. (ModelSEED/MicrobiomeNotebooks): Vitamin B6 metabolism
Organism: Hominimerdicola alba
9 reactions and 10 genes.
The model file names no subsystems; reactions are grouped by the subsystem or pathway that their identifiers have in BiGG, VMH, KEGG or MetaCyc, so a group may be only a fragment of its pathway.

- NAD + 4-(Phosphonooxy)-threonine ⇌ NADH + H+ + 2-Amino-3-oxo-4-phosphonooxybutyrate in the cytosol. NAD-dependent threonine 4-phosphate dehydrogenase (EC 1.1.1.262), encoded by OOIBGL_01150.
- ATP + Pyridoxal → ADP + Pyridoxal phosphate + H+ in the cytosol. ATP:pyridoxal 5'-phosphotransferase (EC 2.7.1.35), encoded by OOIBGL_17535.
- H2O + 4-(Phosphonooxy)-threonine → Phosphate + 4-Hydroxy-L-threonine in the cytosol. O-Phospho-4-hydroxy-L-threonine phospho-lyase (adding water) (EC 4.2.3.1), encoded by OOIBGL_12595.
- ATP + Pyridoxol → ADP + H+ + Pyridoxine phosphate in the cytosol. ATP:pyridoxine 5'-phosphotransferase (EC 2.7.1.-, 2.7.1.35), encoded by OOIBGL_17535.
- O2 + Pyridoxine phosphate → Pyridoxal phosphate + H2O2 in the cytosol. Pyridoxine 5-phosphate:oxygen oxidoreductase (deaminating) (EC 1.4.3.5), encoded by OOIBGL_02685 or OOIBGL_05270.
- ATP + PM → ADP + H+ + Pyridoxamine phosphate in the cytosol. ATP:pyridoxal 5'-phosphotransferase (EC 2.7.1.35), encoded by OOIBGL_17535.
- H2O + O2 + Pyridoxamine phosphate → NH3 + Pyridoxal phosphate + H2O2 in the cytosol. Pyridoxamine-5'-phosphate:oxygen oxidoreductase (deaminating) (EC 1.4.3.5), encoded by OOIBGL_02685 or OOIBGL_05270.
- L-Glutamine + Glyceraldehyde3-phosphate + D-Ribulose5-phosphate → 3 H2O + Phosphate + Pyridoxal phosphate + L-Glutamate + H+ in the cytosol. Pyridoxal 5-phosphate synthase, encoded by (OOIBGL_04860 or OOIBGL_14220) and (OOIBGL_04855 or OOIBGL_14225).
- 2-Oxoglutarate + 4-(Phosphonooxy)-threonine ⇌ L-Glutamate + 2-Oxo-3-hydroxy-4-phosphobutanoate in the cytosol. O-Phospho-4-hydroxy-L-threonine:2-oxoglutarate aminotransferase (EC 2.6.1.52), encoded by OOIBGL_06485.

Genes: OOIBGL_02685, OOIBGL_05270, OOIBGL_01150, OOIBGL_17535, OOIBGL_12595, OOIBGL_04860, OOIBGL_14220, OOIBGL_04855, OOIBGL_14225, OOIBGL_06485